Folate transport and metabolism - Staphylococcus aureus subsp. aureus 71193 (MSSA)
KEGG pathway sud04981
Organism: Staphylococcus aureus subsp. aureus 71193 (MSSA) (Prokaryotes > Bacteria > Bacilli > Staphylococcus)
The steps and any description are KEGG's general ones. This genome's genes are matched to them by orthology.
Class: Organismal Systems > Digestive system

Genes:
  ST398NM01_1615: 5-formyltetrahydrofolate cyclo-ligase [K01934; EC 6.3.3.2]
  ST398NM01_1427: Dihydrofolate reductase [K00287; EC 1.5.1.3]
  ST398NM01_2155: Serine hydroxymethyltransferase [K00600; EC 2.1.2.1]
  ST398NM01_1428: Thymidylate synthase [K00560; EC 2.1.1.45]
